Butanoate metabolism in Syntrophus aciditrophicus SB
Subsystem of EMBL GEMs Syntrophus aciditrophicus SB, a genome-scale metabolic model of Syntrophus aciditrophicus SB. It holds 5 reactions and 7 genes.
The model file names no subsystems; reactions are grouped by the subsystem or pathway that their identifiers have in BiGG, VMH, KEGG or MetaCyc, so a group may be only a fragment of its pathway.

1. 4-hydroxybutanoyl-CoA dehydratase (4HBCOAH)
   4-Hydroxybutanoyl-CoA => H2O + Vinylacetyl-CoA  (cytosol)
   Genes: WP_011416632.1

2. R R  butanediol dehydrogenase (BTDD_RR), EC 1.1.1.4
   NAD+ + R R 2 3 Butanediol <=> H+ + NADH + R Acetoin  (cytosol)
   Genes: WP_011418496.1

3. Butyrate kinase (BUTKr), EC 2.7.2.7
   ATP + Butyrate (n-C4:0) => ADP + Butanoyl phosphate  (cytosol)
   Genes: WP_011417964.1 or WP_011418340.1

4. Phosphate butyryltransferase (PBUTT), EC 2.3.1.19
   Butanoyl-CoA + Phosphate <=> CoA + Butanoyl phosphate  (cytosol)
   Genes: WP_011418341.1 or WP_011419033.1

5. HCO3 equilibration reaction (HCO3E), EC 4.2.1.1
   CO2 + H2O <=> H+ + Bicarbonate  (cytosol)
   Genes: WP_011417830.1 (can also be spontaneous)